Xenobiotic tolerance in an organism or community that the file does not name
Subsystem of SRR9205972.asm1 (Gibbons-Lab/2021_microbiome_course_data), a genome-scale metabolic model of an organism or community that the file does not name. It holds 11 reactions and 3 genes.
The model file names no subsystems; reactions are grouped by the subsystem or pathway that their identifiers have in BiGG, VMH, KEGG or MetaCyc, so a group may be only a fragment of its pathway.

- H+ + 2 Nicotinamide adenine dinucleotide phosphate - reduced + 2 4 6 Trinitrotoluene → 4 Hydroxylamino 2 6 dinitrotoluene + H2O + 2 Nicotinamide adenine dinucleotide phosphate in the cytosol. TNT nitroreductase 4 Hydroxylamino 2 6 dinitrotoluene, encoded by k141_46_116.
- 4 Hydroxylamino 2 6 dinitrotoluene + 2 4 6 trinitrotoluene Meisenheimer dihydride complex → N N bis 3 5 dinitrotolyl amine + H2O + Nitrite in the cytosol. 2 4 6 dinitrotoluene meisenheimer dihydrideTNT derived hydroxylamines condensation, spontaneous (no gene).
- N N bis 3 5 dinitrotolyl amine [cytosol] + H+ [periplasm] → N N bis 3 5 dinitrotolyl amine [extracellular space] + H+ [cytosol]. N N bis 3 5 dinitrotolyl  amine extrusion pump, encoded by k141_54_71 and k141_65_47.
- H+ + 2 Nicotinamide adenine dinucleotide - reduced + 2 4 6 Trinitrotoluene → 4 Hydroxylamino 2 6 dinitrotoluene + H2O + 2 Nicotinamide adenine dinucleotide in the cytosol. TNT nitroreductase 4 Hydroxylamino 2 6 dinitrotoluene, encoded by k141_46_116.
- H+ + 2 Nicotinamide adenine dinucleotide phosphate - reduced + 2 4 6 Trinitrotoluene → 2 Hydroxylamino 4 6 dinitrotoluene + H2O + 2 Nicotinamide adenine dinucleotide phosphate in the cytosol. TNT nitroreductase 2 Hydroxylamino 4 6 dinitrotoluene, encoded by k141_46_116.
- 2 Hydroxylamino 4 6 dinitrotoluene + 2 4 6 trinitrotoluene Meisenheimer dihydride complex → N 2 methyl 3 5 dinitrophenyl 4 methyl 3 5 dinitroaniline + H2O + Nitrite in the cytosol. 2 4 6 dinitrotoluene meisenheimer dihydrideTNT derived hydroxylamines condensation, spontaneous (no gene).
- N 2 methyl 3 5 dinitrophenyl 4 methyl 3 5 dinitroaniline [cytosol] + H+ [periplasm] → N 2 methyl 3 5 dinitrophenyl 4 methyl 3 5 dinitroaniline [extracellular space] + H+ [cytosol]. N  2 methyl 3 5 dinitrophenyl  4 methyl 3 5 dinitroaniline extrusion pump, encoded by k141_54_71 and k141_65_47.
- H+ + 2 Nicotinamide adenine dinucleotide - reduced + 2 4 6 Trinitrotoluene → 2 Hydroxylamino 4 6 dinitrotoluene + H2O + 2 Nicotinamide adenine dinucleotide in the cytosol. TNT nitroreductase 2 Hydroxylamino 4 6 dinitrotoluene, encoded by k141_46_116.
- H+ + Nicotinamide adenine dinucleotide phosphate - reduced + 2 2 4 6 Trinitrotoluene → Nicotinamide adenine dinucleotide phosphate + 2 2 4 6 Trinitrotoluene Meisenheimer monohydride complex in the cytosol. TNT nitroreductase Meisenheimer monohydride complex forming, no gene assigned.
- H+ + Nicotinamide adenine dinucleotide phosphate - reduced + 2 2 4 6 Trinitrotoluene Meisenheimer monohydride complex → Nicotinamide adenine dinucleotide phosphate + 2 2 4 6 trinitrotoluene Meisenheimer dihydride complex in the cytosol. TNT nitroreductase Meisenheimer dihydride complex forming, no gene assigned.
- H+ [periplasm] + 2 4 6 Trinitrotoluene [cytosol] → H+ [cytosol] + 2 4 6 Trinitrotoluene [extracellular space]. 2 4 6 trinitrotoluene extrusion pump, encoded by k141_54_71 and k141_65_47.

Genes: k141_54_71, k141_65_47, k141_46_116